Selenocompound metabolism - Bacillus mycoides KBAB4
KEGG pathway bwe00450
Organism: Bacillus mycoides KBAB4 (Prokaryotes > Bacteria > Bacilli > Bacillus)
Genes are placed on KEGG's reference pathway by orthology. The organism may not use every step.
Class: Metabolism > Metabolism of other amino acids

Reactions
L-Selenocysteine => L-Alanine + Hydrogen selenide. L-Selenocysteine + Reduced acceptor <=> Hydrogen selenide + L-Alanine + Acceptor (R03599, EC 4.4.1.16). Catalysed by cysteine desulfurase / selenocysteine lyase: BcerKBAB4_4803.
L-Seryl-tRNA(Sec) + Selenophosphoric acid => L-Selenocysteinyl-tRNA(Sec). L-Seryl-tRNA(Sec) + Selenophosphoric acid <=> L-Selenocysteinyl-tRNA(Sec) + Orthophosphate (R08219, EC 2.9.1.1). Catalysed by L-seryl-tRNA(Ser) seleniumtransferase: BcerKBAB4_4688.
Selenate => Adenylyl selenate. ATP + Selenate <=> Diphosphate + Adenylyl selenate (R04929, EC 2.7.7.4). Catalysed by sulfate adenylyltransferase: BcerKBAB4_1345.
L-Selenocysteine => L-Selenocystathionine. O-Phosphorylhomoserine + L-Selenocysteine <=> L-Selenocystathionine + Orthophosphate (R04944, EC 2.5.1.48). Catalysed by cystathionine gamma-synthase: BcerKBAB4_4110.
L-Selenocystathionine => Selenohomocysteine. L-Selenocystathionine + H2O <=> Selenohomocysteine + Ammonia + Pyruvate (R04941, EC 4.4.1.13). Catalysed by cysteine-S-conjugate beta-lyase: BcerKBAB4_4111; cysteine-S-conjugate beta-lyase: BcerKBAB4_4728.
Selenohomocysteine => L-Selenomethionine. Selenohomocysteine + 5-Methyltetrahydropteroyltri-L-glutamate <=> L-Selenomethionine + Tetrahydropteroyltri-L-glutamate (R09365, EC 2.1.1.13, 2.1.1.14). Catalysed by 5-methyltetrahydrofolate--homocysteine methyltransferase: BcerKBAB4_4108; 5-methyltetrahydropteroyltriglutamate--homocysteine methyltransferase: BcerKBAB4_3831; methionine synthase / methylenetetrahydrofolate reductase (NADH): BcerKBAB4_4109.
L-Selenomethionine => Methaneselenol. L-Selenomethionine + H2O <=> Methaneselenol + Ammonia + 2-Oxobutanoate (R04770, EC 4.4.1.11). Catalysed by methionine-gamma-lyase: BcerKBAB4_4484.
L-Selenomethionine => Selenomethionyl-tRNA(Met). ATP + L-Selenomethionine + tRNA(Met) <=> AMP + Diphosphate + Selenomethionyl-tRNA(Met) (R04773, EC 6.1.1.10). Catalysed by methionyl-tRNA synthetase: BcerKBAB4_4862, BcerKBAB4_0033.
L-Selenocysteine => L-Selenocystathionine. O-Succinyl-L-homoserine + L-Selenocysteine <=> L-Selenocystathionine + Succinate (R04946, EC 2.5.1.48). Catalysed by cystathionine gamma-synthase: BcerKBAB4_4110.
Selenite => Hydrogen selenide. Hydrogen selenide + 3 NADP+ + 3 H2O <=> Selenite + 3 NADPH + 5 H+ (R03596, EC 1.8.1.9). Catalysed by thioredoxin reductase (NADPH): BcerKBAB4_4951.
Methylselenic acid => Methaneselenol. 2 NADPH + 2 H+ + Methylselenic acid <=> 2 NADP+ + 2 H2O + Methaneselenol (R09372, EC 1.8.1.9). Catalysed by thioredoxin reductase (NADPH): BcerKBAB4_4951.
